Phenylalanine metabolism in an organism or community that the file does not name
Subsystem of 504_or_mb1_mdr_rdr_dp_mb2_lib_bz_fix (JorgeAEP/JorgeEspejel_MasterThesis), a genome-scale metabolic model of an organism or community that the file does not name. It holds 3 reactions and 5 genes.
The model file names no subsystems; reactions are grouped by the subsystem or pathway that their identifiers have in BiGG, VMH, KEGG or MetaCyc, so a group may be only a fragment of its pathway.

1. Phenylacetyl-CoA oxygenase/reductase
   Hydrogen + O2 + Phenylacetyl-CoA -> 1,2-Dihydroxy-1,2-dihydrophenylacetyl-CoA  (cytosol)
   Genes: BJFLDI_01683 and BJFLDI_01684

2. D Amino acid dehydrogenase  phe D
   FAD + H2O + D-phenylalanine -> FADH2 + Ammonium + Phenylpyruvate  (cytosol)
   Genes: BJFLDI_04991

3. Phenylpyruvate:oxygen oxidoreductase (hydroxylating,decarboxylating), EC 1.13.11.27
   O2 + Phenylpyruvate -> 2-Hydroxyphenylacetate + CO2  (cytosol)
   Genes: BJFLDI_02850 or BJFLDI_04562

Genes: BJFLDI_01683, BJFLDI_01684, BJFLDI_04991, BJFLDI_02850, BJFLDI_04562